Reactions with no subsystem in Acidaminococcus intestini RyC MR95
Subsystem of EMBL GEMs Acidaminococcus intestini RyC MR95, a genome-scale metabolic model of Acidaminococcus intestini RyC MR95. It holds 17 reactions and 12 genes.

1. Alcohol dehydrogenase (ethanol, NADP) (ALCD2yi), EC 1.1.1.71
   Acetaldehyde + H+ + NADPH -> Ethanol + NADP+  (cytosol)
   Genes: NQ562_RS00740

2. Alcohol dehydrogenase (butanol) NADP depnedent (ALCD4y), EC 1.1.1, 1.1.1.-, 1.1.1.1
   NADP+ + Butanol -> Butanal + H+ + NADPH  (cytosol)
   Genes: NQ562_RS06170

3. LL-diaminopimelate aminotransferase (DAPNH4T), EC 2.6.1.83
   LL-2,6-Diaminoheptanedioate + 2-Oxoglutarate -> L-Glutamate + H+ + H2O + 2,3,4,5-Tetrahydrodipicolinate  (cytosol)
   Genes: NQ562_RS01370

4. Biomass reaction (Growth)
   0.000215957 10-Formyltetrahydrofolate + 0.497466 L-Alanine + 0.000215957 S-Adenosyl-L-methionine + 0.286451 L-Arginine + 0.233442 L-Asparagine + 0.233442 L-Aspartate + 52.4155 ATP + 0.00504062 Calcium + 0.00504062 Chloride + 0.000557809 CoA + 9.68419e-05 Co2+ + 0.129292 CTP + 0.000686609 Cu2+ + 0.0886878 L-Cysteine + 0.0253397 DATP + 0.0261638 DCTP + 0.0261638 DGTP + 0.0253397 DTTP + 0.000215957 FAD + 0.00650293 Fe2+ + 0.00756142 Fe3+ + 0.254849 L-Glutamine + 0.254849 L-Glutamate + 0.59329 Glycine + 0.208303 GTP + 47.0666 H2O + 0.0917461 L-Histidine + 0.281354 L-Isoleucine + 0.189029 Potassium + 0.436303 L-Leucine + 0.332324 L-Lysine + 0.148832 L-Methionine + 0.00840103 Magnesium + 0.000215957 5,10-Methylenetetrahydrofolate + 0.000669178 Mn2+ + 9.68419e-05 Menaquinol 8 + 0.00177318 NAD+ + 0.000432883 NADP+ + 0.179414 L-Phenylalanine + 0.214074 L-Proline + 0.000215957 Pyridoxal 5'-phosphate + 0.000215957 Riboflavin + 0.208977 L-Serine + 0.004201 Sulfate + 0.000215957 5,6,7,8-Tetrahydrofolate + 0.000215957 Thiamine diphosphate + 0.245675 L-Threonine + 0.0550478 L-Tryptophan + 0.133541 L-Tyrosine + 0.0968419 Undecaprenyl-diphospho-N-acetylmuramoyl-(N-acetylglucosamine)-L-ala-D-glu-meso-2,6-diaminopimeloyl-D-ala-D-ala + 0.139553 UTP + 0.409798 L-Valine + 0.000330231 Zinc -> 52.2462 ADP + 52.2462 H+ + 52.242 Phosphate + 0.749462 Diphosphate  (cytosol)

5. 3 hydroxyacyl CoA dehydratase  3 hydroxydodecanoyl CoA (ECOAH5_2)
   (S)-3-Hydroxydodecanoyl-CoA <-> H2O + Trans Dodec 2 enoyl CoA  (cytosol)

6. 3 hydroxyacyl CoA dehydrogenase  acetoacetyl CoA (HACD1_2)
   Acetoacetyl-CoA + H+ + NADH <-> NAD+ + S 3 Hydroxybutyryl CoA  (cytosol)
   Genes: NQ562_RS03545

7. 3 hydroxyacyl CoA dehydratase  3 hydroxybutanoyl CoA (ECOAH1_2)
   S 3 Hydroxybutyryl CoA <-> Crotonoyl-CoA + H2O  (cytosol)

8. IMP cyclohydrolase (ICH), EC 3.5.4.10
   5-Formamido-1-(5-phospho-D-ribosyl)imidazole-4-carboxamide -> H2O + IMP  (cytosol)
   Genes: NQ562_RS06090

9. Acetohydroxy acid isomeroreductase (KARA1i), EC 1.1.1.86
   (S)-2-Acetolactate + H+ + NADPH -> (R)-2,3-Dihydroxy-3-methylbutanoate + NADP+  (cytosol)
   Genes: ilvC

10. NADH oxidase (NOX), EC 1.6.3.3
   H+ + NADH + O2 -> Hydrogen peroxide + NAD+  (cytosol)
   Genes: NQ562_RS09185 and NQ562_RS09190

11. Phosphoglycerate mutase (PGM_1), EC 5.4.2.12
   3-Phospho-D-glycerate <-> D-Glycerate 2-phosphate  (cytosol)
   Genes: gpmI

12. SCYSSL (SCYSSL_1)
   2 Reduced glutathione + S-Sulfo-L-cysteine <-> L-Cysteine + Oxidized glutathione + H+ + Sulfite  (cytosol)

13. O succinylhomoserine lyase  L cysteine (SHSL1_1)
   L-Cysteine + O-Succinyl-L-homoserine -> H+ + Succinate + L Cystathionine  (cytosol)
   Genes: NQ562_RS09345

14. Cystathionine g lyase (CYSTGL_1)
   H2O + L Cystathionine -> 2-Oxobutanoate + L-Cysteine + Ammonium  (cytosol)
   Genes: NQ562_RS09345

15. Ferredoxin : nadp reductase (FRNDPR2r_1)
   H+ + NADH + 2 NADP+ + Ferredoxin (reduced form 4:2) -> NAD+ + 2 NADPH + Ferredoxin (oxidized form 4:2)  (cytosol)
   Genes: gltA

16. Pyruvate synthase (POR_2)
   CoA + Pyruvate + Ferredoxin (oxidized form 4:2) <-> Acetyl-CoA + CO2 + H+ + Ferredoxin (reduced form 4:2)  (cytosol)
   Genes: nifJ or nifJ

17. Hydroxymethylglutaryl CoA synthase (ir) (HMGCOASi), EC 2.3.3.10
   Acetoacetyl-CoA + Acetyl-CoA + H2O -> CoA + H+ + Hydroxymethylglutaryl CoA  (cytosol)